Squalene and cholesterol synthesis in Streptococcus mutans TCI 86
Subsystem of AGORA2 Streptococcus mutans TCI 86, a genome-scale metabolic model of Streptococcus mutans TCI 86, version 2.01. It holds 7 reactions and 15 genes.

reaction | equation | compartment | EC | gene rule | PMID
(2E,6E)-farnesyl-diphosphate diphosphate-lyase(alpha-farnesene-forming) | Farnesyl diphosphate ⇌ alpha-Farnesene + Diphosphate | cytosol | - | aroC or K5I_RS0103395 | -
Hydroxymethylglutaryl CoA reductase (ir) | 2 H+ + Hydroxymethylglutaryl-CoA + 2 NADH → CoA + (R)-mevalonate + 2 NAD+ | cytosol | 1.1.1.88 | K5I_RS0104110 | -
Mevalonate Kinase (ATP) Cytosol | ATP + (R)-mevalonate → (R)-5-phosphonatomevalonate(3-) + ADP + H+ | cytosol | - | (WP_002265109.1 or K5I_RS0100780) or (K5I_RS0108000 or WP_002267139.1) | -
Phosphomevalonate Kinase, Cytosol | (R)-5-phosphonatomevalonate(3-) + ATP → (R)-5-Diphosphomevalonate + ADP | cytosol | - | WP_019323203.1 or K5I_RS0104090 | -
Diphosphomevalonate Decarboxylase, Cytosol | (R)-5-Diphosphomevalonate + ATP → ADP + CO2 + Isopentenyl diphosphate + phosphate | cytosol | - | (K5I_RS0104085 or WP_018110226.1) or WP_019323202.1 | -
Isopentenyl-Diphosphate D-Isomerase | Isopentenyl diphosphate ⇌ Dimethylallyl diphosphate | cytosol | 5.3.3.2 | K5I_RS0104095 | -
Hydroxymethylglutaryl CoA synthase | CoA + H+ + Hydroxymethylglutaryl-CoA ⇌ Acetoacetyl-CoA + Acetyl-CoA + H2O | cytosol | 2.3.3.10 | K5I_RS0104115 or WP_002266471.1 | -